MEint14260Balanced (celawson87/reverseEcology): Fatty Acid Biosynthesis FASII
Organism: an organism or community that the file does not name
27 reactions and 1 gene.

- H+ + hexadecanoyl-acp + Malonyl-acyl-carrierprotein- -> ACP + CO2 + 3-Oxooctodecanoyl-ACP in the cytoplasm. 3-Oxooctodecanoyl-ACP:malonyl-[acyl-carrier-protein] C-acyltransferase (decarboxylating) (EC 2.3.1.0), encoded by unknown gene and kb|g.236131.CDS.610.
- ACP + Acetyl-CoA <-> CoA + Acetyl-ACP in the cytoplasm. acetyl-CoA:[acyl-carrier-protein] S-acetyltransferase (EC 2.3.1.179, 2.3.1.180, 2.3.1.38, 2.3.1.41, 2.3.1.85, 2.3.1.86), encoded by unknown gene and kb|g.236131.CDS.610.
- H+ + Malonyl-acyl-carrierprotein- + Acetyl-ACP -> ACP + CO2 + Acetoacetyl-ACP in the cytoplasm. Acyl-[acyl-carrier-protein]:malonyl-[acyl-carrier-protein] (EC 2.3.1.41, 2.3.1.85, 2.3.1.86, 2.3.1.179, 2.3.1.180), encoded by unknown gene and kb|g.236131.CDS.610.
- H+ + Malonyl-acyl-carrierprotein- + Butyryl-ACP -> ACP + CO2 + 3-Oxohexanoyl-[acp] in the cytoplasm. butyryl-[acyl-carrier protein]:malonyl-[acyl-carrier-protein] (EC 2.3.1.41, 2.3.1.85, 2.3.1.86, 2.3.1.179, 2.3.1.180), encoded by unknown gene and kb|g.236131.CDS.610.
- H+ + Malonyl-acyl-carrierprotein- + Hexanoyl-ACP -> ACP + 3-oxooctanoyl-acp + CO2 in the cytoplasm. hexanoyl-[acyl-carrier protein]:malonyl-[acyl-carrier-protein] (EC 2.3.1.41, 2.3.1.85, 2.3.1.86, 2.3.1.179, 2.3.1.180), encoded by unknown gene and kb|g.236131.CDS.610.
- H+ + Malonyl-acyl-carrierprotein- + 9-methyl-decanoyl-ACP -> ACP + CO2 + 11-methyl-3-oxo-dodecanoyl-ACP in the cytoplasm. 9-methyl-decanoyl-ACP:malonyl-[acyl-carrier-protein] C-acyltransferase (decarboxylating) (EC 2.3.1.0), encoded by unknown gene and kb|g.236131.CDS.610.
- H+ + Malonyl-acyl-carrierprotein- + 4-methyl-hexanoyl-ACP -> ACP + CO2 + 6-methyl-3-oxo-octanoyl-ACP in the cytoplasm. 4-methyl-hexanoyl-ACP:malonyl-[acyl-carrier-protein] C-acyltransferase (decarboxylating) (EC 2.3.1.0), encoded by unknown gene and kb|g.236131.CDS.610.
- H+ + Malonyl-acyl-carrierprotein- + 2-methylbutyryl-ACP -> ACP + CO2 + 4-methyl-3-oxo-hexanoyl-ACP in the cytoplasm. 4-methyl-3-oxo-hexanoyl-ACP:malonyl-[acyl-carrier-protein] C-acyltransferase (decarboxylating) (EC 2.3.1.0), encoded by unknown gene and kb|g.236131.CDS.610.
- H+ + Malonyl-acyl-carrierprotein- + 6-methyl-octanoyl-ACP -> ACP + CO2 + 8-methyl-3-oxo-decanoyl-ACP in the cytoplasm. 6-methyl-octanoyl-ACP:malonyl-[acyl-carrier-protein] C-acyltransferase (decarboxylating) (EC 2.3.1.0), encoded by unknown gene and kb|g.236131.CDS.610.
- H+ + Malonyl-acyl-carrierprotein- + 6-methyl-heptanoyl-ACP -> ACP + CO2 + 8-methyl-3-oxo-nonanoyl-ACP in the cytoplasm. 6-methyl-heptanoyl-ACP:malonyl-[acyl-carrier-protein] C-acyltransferase (decarboxylating) (EC 2.3.1.0), encoded by unknown gene and kb|g.236131.CDS.610.
- H+ + Malonyl-acyl-carrierprotein- + 8-methyl-nonanoyl-ACP -> ACP + 10-methyl-3-oxo-undecanoyl-ACP + CO2 in the cytoplasm. 8-methyl-nonanoyl-ACP:malonyl-[acyl-carrier-protein] C-acyltransferase (decarboxylating) (EC 2.3.1.0), encoded by unknown gene and kb|g.236131.CDS.610.
- H+ + Malonyl-acyl-carrierprotein- + 7-methyl-octanoyl-ACP -> ACP + CO2 + 9-methyl-3-oxo-decanoyl-ACP in the cytoplasm. 7-methyl-octanoyl-ACP:malonyl-[acyl-carrier-protein] C-acyltransferase (decarboxylating) (EC 2.3.1.0), encoded by unknown gene and kb|g.236131.CDS.610.
- H+ + Malonyl-acyl-carrierprotein- + Dodecanoyl-ACP -> ACP + CO2 + 3-oxotetradecanoyl-acp in the cytoplasm. dodecanoyl-[acyl-carrier-protein]:malonyl-[acyl-carrier-protein] (EC 2.3.1.41, 2.3.1.85, 2.3.1.86, 2.3.1.179, 2.3.1.180), encoded by unknown gene and kb|g.236131.CDS.610.
- H+ + Malonyl-acyl-carrierprotein- + 4-methyl-pentanoyl-ACP -> ACP + CO2 + 6-methyl-3-oxo-heptanoyl-ACP in the cytoplasm. 4-methyl-pentanoyl-ACP:malonyl-[acyl-carrier-protein] C-acyltransferase (decarboxylating) (EC 2.3.1.0), encoded by unknown gene and kb|g.236131.CDS.610.
- H+ + Malonyl-acyl-carrierprotein- + Decanoyl-ACP -> ACP + CO2 + 3-oxododecanoyl-acp in the cytoplasm. Decanoyl-[acyl-carrier protein]:malonyl-[acyl-carrier-protein] (EC 2.3.1.41, 2.3.1.85, 2.3.1.86, 2.3.1.179, 2.3.1.180), encoded by unknown gene and kb|g.236131.CDS.610.
- H+ + Malonyl-acyl-carrierprotein- + Myristoyl-ACP -> ACP + CO2 + 3-oxohexadecanoyl-acp in the cytoplasm. Tetradecanoyl-[acyl-carrier protein]:malonyl-[acyl-carrier-protein] (EC 2.3.1.41, 2.3.1.85, 2.3.1.86, 2.3.1.179, 2.3.1.180), encoded by unknown gene and kb|g.236131.CDS.610.
- H+ + Malonyl-acyl-carrierprotein- + 5-methyl-hexanoyl-ACP -> ACP + CO2 + 7-methyl-3-oxo-octanoyl-ACP in the cytoplasm. 5-methyl-hexanoyl-ACP:malonyl-[acyl-carrier-protein] C-acyltransferase (decarboxylating) (EC 2.3.1.0), encoded by unknown gene and kb|g.236131.CDS.610.
- H+ + Malonyl-acyl-carrierprotein- + 12-methyl-tridecanoyl-ACP -> ACP + CO2 + 14-methyl-3-oxo-pentadecanoyl-ACP in the cytoplasm. 12-methyl-tridecanoyl-ACP:malonyl-[acyl-carrier-protein] C-acyltransferase (decarboxylating) (EC 2.3.1.0), encoded by unknown gene and kb|g.236131.CDS.610.
- H+ + Malonyl-acyl-carrierprotein- + 8-methyl-decanoyl-ACP -> ACP + 10-methyl-3-oxo-dodecanoyl-ACP + CO2 in the cytoplasm. 8-methyl-decanoyl-ACP:malonyl-[acyl-carrier-protein] C-acyltransferase (decarboxylating) (EC 2.3.1.0), encoded by unknown gene and kb|g.236131.CDS.610.
- H+ + Malonyl-acyl-carrierprotein- + 11-methyl-dodecanoyl-ACP -> ACP + CO2 + 13-methyl-3-oxo-tetra-decanoyl-ACP in the cytoplasm. 11-methyl-dodecanoyl-ACP:malonyl-[acyl-carrier-protein] C-acyltransferase (decarboxylating) (EC 2.3.1.0), encoded by unknown gene and kb|g.236131.CDS.610.
- H+ + 10-methyl-undecanoyl-ACP + Malonyl-acyl-carrierprotein- -> ACP + CO2 + 12-methyl-3-oxo-tridecanoyl-ACP in the cytoplasm. 10-methyl-undecanoyl-ACP:malonyl-[acyl-carrier-protein] C-acyltransferase (decarboxylating) (EC 2.3.1.0), encoded by unknown gene and kb|g.236131.CDS.610.
- H+ + isobutyryl-ACP + Malonyl-acyl-carrierprotein- -> ACP + CO2 + 4-methyl-3-oxo-pentanoyl-ACP in the cytoplasm. 2-methylpropionyl-ACP:malonyl-[acyl-carrier-protein] C-acyltransferase (decarboxylating) (EC 2.3.1.0), encoded by unknown gene and kb|g.236131.CDS.610.
- H+ + Malonyl-acyl-carrierprotein- + 13-methyl-tetra-decanoyl-ACP -> ACP + CO2 + 15-methyl-3-oxo-hexa-decanoyl-ACP in the cytoplasm. 13-methyl-tetra-decanoyl-ACP:malonyl-[acyl-carrier-protein] C-acyltransferase (decarboxylating) (EC 2.3.1.0), encoded by unknown gene and kb|g.236131.CDS.610.
- H+ + Malonyl-acyl-carrierprotein- + 10-methyl-dodecanoyl-ACP -> ACP + CO2 + 12-methyl-3-oxo-tetra-decanoyl-ACP in the cytoplasm. 10-methyl-dodecanoyl-ACP:malonyl-[acyl-carrier-protein] C-acyltransferase (decarboxylating) (EC 2.3.1.0), encoded by unknown gene and kb|g.236131.CDS.610.
- H+ + Malonyl-acyl-carrierprotein- + 12-methyl-tetra-decanoyl-ACP -> ACP + CO2 + 14-methyl-3-oxo-hexa-decanoyl-ACP in the cytoplasm. 12-methyl-tetra-decanoyl-ACP:malonyl-[acyl-carrier-protein] C-acyltransferase (decarboxylating) (EC 2.3.1.0), encoded by unknown gene and kb|g.236131.CDS.610.
- H+ + Malonyl-acyl-carrierprotein- + isovaleryl-ACP -> ACP + CO2 + 5-methyl-3-oxo-hexanoyl-ACP in the cytoplasm. 3-methylbutanoyl-ACP:malonyl-[acyl-carrier-protein] C-acyltransferase (decarboxylating) (EC 2.3.1.0), encoded by unknown gene and kb|g.236131.CDS.610.
- H+ + Malonyl-acyl-carrierprotein- + Octanoyl-ACP -> ACP + CO2 + 3-oxodecanoyl-acp in the cytoplasm. Octanoyl-[acyl-carrier protein]:malonyl-[acyl-carrier-protein] (EC 2.3.1.41, 2.3.1.85, 2.3.1.86, 2.3.1.179, 2.3.1.180), encoded by unknown gene and kb|g.236131.CDS.610.